One subsystem of output_orthofinder_from_ec042 (PaulineGHG/aucomana), a genome-scale metabolic model of an organism or community that the file does not name: 4 reactions and 4 genes.

reaction | equation | compartment | EC | gene rule | PMID
2-isopropylmalate synthase | 3-methyl-2-oxobutanoate + H2O + acetyl-CoA => H+ + (2S)-2-isopropylmalate + coenzyme A | cytosol | - | ECIAI1_0075 | -
3-isopropylmalate dehydratase | 2-isopropylmaleate + H2O <=> (2S)-2-isopropylmalate | cytosol | - | (ECIAI1_0072) or (ECIAI1_0073) | -
3-isopropylmalate dehydrogenase | (2R,3S)-3-isopropylmalate + NAD+ => (2S)-2-isopropyl-3-oxosuccinate + NADH + H+ | cytosol | - | ECIAI1_0074 | -
3-isopropylmalate dehydratase | (2R,3S)-3-isopropylmalate <=> 2-isopropylmaleate + H2O | cytosol | - | (ECIAI1_0072) or (ECIAI1_0073) | -

Genes: ECIAI1_0075, ECIAI1_0074, ECIAI1_0072, ECIAI1_0073

Subsystem: 3-methylbutanol biosynthesis (engineered)